Path2Models BMID000000141321: Pantothenate and CoA biosynthesis
Organism: Rhodospirillum rubrum (strain ATCC 11170 / NCIB 8255)
20 reactions and 36 genes.
The model assigns no subsystems; reactions are grouped by the KEGG pathway of their KEGG reaction, so a group may be only a fragment of its pathway. Arrows are two-way because the pipeline did not curate directions.

reaction | equation | compartment | EC | gene rule | PMID
MNXR392_i: pyruvate:pyruvate acetaldehydetransferase (decarboxylating) | H(+) + 2 pyruvate <=> CO(2) + 2-acetyllactate | intracellular | 2.2.1.6, 4.1.3.18 | Rru_A0284 or Rru_A0467 or Rru_A0468 or MetaCyc_GCN1_293_MONOMER or MetaCyc_GCN1_480_MONOMER or MetaCyc_GCN1_481_MONOMER | -
MNXR3145_i: 2,3-Dihydroxy-3-methylbutanoate:NADP+ oxidoreductase (isomerizing) | H(+) + 2-acetyllactate + NADPH <=> NADP(+) + 2,3-dihydroxy-3-methylbutanoate | intracellular | 1.1.1.86 | Rru_A0469 or MetaCyc_GCN1_482_MONOMER | -
MNXR1535_i: 2,3-Dihydroxy-3-methylbutanoate hydro-lyase | 2,3-dihydroxy-3-methylbutanoate <=> H2O + 3-methyl-2-oxobutanoate | intracellular | 4.2.1.9 | Rru_A1786 or MetaCyc_GCN1_1816_MONOMER | -
MNXR32586_i: L-Valine:2-oxoglutarate aminotransferase | 3-methyl-2-oxobutanoate + L-glutamate <=> L-valine zwitterion + 2-oxoglutarate | intracellular | 2.6.1.42, 2.6.1.6 | Rru_A0300 or Rru_A0508 or Rru_A1131 or Rru_A2223 or Rru_A1040 or MetaCyc_GCN1_311_MONOMER or MetaCyc_GCN1_522_MONOMER or MetaCyc_GCN1_2259_MONOMER | -
MNXR3626_i: 5,10-Methylenetetrahydrofolate:3-methyl-2-oxobutanoate hydroxymethyltransferase | (6R)-5,10-methylenetetrahydrofolate + H2O + 3-methyl-2-oxobutanoate <=> (6S)-5,6,7,8-tetrahydrofolate + 2-dehydropantoate | intracellular | 2.1.2.11 | Rru_A3321 or MetaCyc_GCN1_3381_MONOMER | -
MNXR1788_i: (R)-Pantoate:NADP+ 2-oxidoreductase | H(+) + NADPH + 2-dehydropantoate <=> NADP(+) + (R)-pantoate | intracellular | 1.1.1.169 | Rru_A3518 or MetaCyc_GCN1_3580_MONOMER | -
MNXR4088_i: (R)-Pantoate:beta-alanine ligase (AMP-forming) | H(+) + diphosphate(3-) + AMP + (R)-pantothenate <=> beta-alanine zwitterion + ATP + (R)-pantoate | intracellular | 6.3.2.1 | Rru_A3320 or MetaCyc_GCN1_3380_MONOMER | -
MNXR855_i: L-aspartate 1-carboxy-lyase (beta-alanine-forming) | H(+) + L-aspartate(1-) <=> CO(2) + beta-alanine zwitterion | intracellular | 4.1.1.11, 4.1.1.15 | Rru_A0191 or MetaCyc_GCN1_198_MONOMER | -
MNXR6078_i: Pantothenate amidohydrolase | H2O + (R)-pantothenate <=> beta-alanine zwitterion + (R)-pantoate | intracellular | 3.5.1.22 | Rru_A3320 | -
MNXR4382_i: N-[(R)-4'-Phosphopantothenoyl]-L-cysteine carboxy-lyase | H(+) + N-[(R)-4-phosphonatopantothenoyl]-L-cysteinate <=> CO(2) + D-pantetheine 4'-phosphate | intracellular | 4.1.1.36 | Rru_A3796 or MetaCyc_GCN1_3861_MONOMER | -
MNXR5843_i: ATP:pantothenate 4'-phosphotransferase | H(+) + D-pantetheine 4'-phosphate + ADP <=> pantetheine + ATP | intracellular | 2.7.1.33, 2.7.1.34 | Rru_A1570 | -
MNXR4514_i: ATP:pantetheine-4'-phosphate adenylyltransferase | H(+) + ATP + D-pantetheine 4'-phosphate <=> diphosphate(3-) + 3'-dephospho-CoA(2-) | intracellular | 2.7.7.3 | Rru_A1743 or MetaCyc_GCN1_1773_MONOMER | -
MNXR1772_i: ATP:dephospho-CoA 3'-phosphotransferase | H(+) + CoA + ADP <=> ATP + 3'-dephospho-CoA(2-) | intracellular | 2.7.1.24 | Rru_A3612 or MetaCyc_GCN1_3676_MONOMER | -
MNXR1773_i: Dephospho-CoA nucleotidohydrolase | H2O + 3'-dephospho-CoA(2-) <=> 2 H(+) + AMP + D-pantetheine 4'-phosphate | intracellular | 3.6.1.9 | Rru_A1743 | -
MNXR35616_i: [Acyl-carrier-protein] 4'-pantetheine-phosphohydrolase | H2O + holo-[acyl-carrier protein] <=> apo-[acyl-carrier protein] + D-pantetheine 4'-phosphate | intracellular | 3.1.4.14 | - | -
MNXR35618_i: CoA:apo-[acyl-carrier-protein] pantetheinephosphotransferase | CoA + apo-[acyl-carrier protein] <=> adenosine 3',5'-bisphosphate + holo-[acyl-carrier protein] | intracellular | 2.7.8.-, 2.7.8.7 | Rru_A2916 or MetaCyc_GCN1_2965_MONOMER | -
MNXR4401_i: (R)-4'-Phosphopantothenate:L-cysteine ligase | H(+) + diphosphate(3-) + AMP + N-[(R)-4-phosphonatopantothenoyl]-L-cysteinate <=> ATP + (R)-4'-phosphopantothenate + L-cysteine zwitterion | intracellular | 6.3.2.5 | Rru_A3796 | -
MNXR4400_i: (R)-4'-Phosphopantothenate:L-cysteine ligase | (R)-4'-phosphopantothenate + L-cysteine zwitterion + CTP(3-) <=> H(+) + diphosphate(3-) + CMP + N-[(R)-4-phosphonatopantothenoyl]-L-cysteinate | intracellular | 6.3.2.5 | Rru_A3796 or MetaCyc_GCN1_3861_MONOMER | -
MNXR15661_i: ATP:pantothenate 4'-phosphotransferase | H(+) + N-[(R)-4-phosphonatopantothenoyl]-L-cysteinate + ADP <=> ATP + N-[(R)-pantothenoyl]-L-cysteinate | intracellular | 2.7.1.33 | Rru_A1570 | -
MNXR4362_i: ATP:pantothenate 4'-phosphotransferase | H(+) + (R)-4'-phosphopantothenate + ADP <=> ATP + (R)-pantothenate | intracellular | 2.7.1.33 | Rru_A1570 or MetaCyc_GCN1_1595_MONOMER | -